Path2Models BMID000000141090: Terpenoid backbone biosynthesis
Organism: Blattabacterium sp. subsp. Blattella germanica (strain Bge)
5 reactions and 5 genes.
The model assigns no subsystems; reactions are grouped by the KEGG pathway of their KEGG reaction, so a group may be only a fragment of its pathway. Arrows are two-way because the pipeline did not curate directions.

- H(+) + (R)-5-phosphonatomevalonate(3-) + ADP ⇌ ATP + (R)-mevalonate in the intracellular. ATP:(R)-mevalonate 5-phosphotransferase (EC 2.7.1.36), encoded by BLBBGE_085. KEGG R02245.
- Dimethylallyl diphosphate ⇌ Isopentenyl diphosphate in the intracellular. Isopentenyl-diphosphate delta3-delta2-isomerase (EC 5.3.3.2), encoded by BLBBGE_190. KEGG R01123.
- H(+) + CO(2) + ADP + Isopentenyl diphosphate + phosphate ⇌ ATP + (R)-Mevalonate-5-diphosphate in the intracellular. ATP:(R)-5-diphosphomevalonate carboxy-lyase (adding ATP; isopentenyl-diphosphate-forming) (EC 4.1.1.33), encoded by BLBBGE_357. KEGG R01121.
- Farnesyl diphosphate + 8 Isopentenyl diphosphate ⇌ 8 diphosphate(3-) + Undecaprenyl diphosphate in the intracellular. (2E,6E)-farnesyl-diphosphate:isopentenyl-diphosphate cistransferase (adding 8 isopentenyl units) (EC 2.5.1.31), encoded by BLBBGE_087. KEGG R06447.
- Farnesyl diphosphate + 5 Isopentenyl diphosphate ⇌ 5 diphosphate(3-) + all-trans-Octaprenyl diphosphate in the intracellular. (2E,6E)-farnesyl-diphosphate:isopentenyl-diphosphate farnesyltranstransferase (adding 5 isopentenyl units) (EC 2.5.1.90), encoded by BLBBGE_303. KEGG R09248.

Genes: BLBBGE_085, BLBBGE_190, BLBBGE_357, BLBBGE_087, BLBBGE_303